One subsystem of SRR9219861.asm1 (Gibbons-Lab/2021_microbiome_course_data), a genome-scale metabolic model of an organism or community that the file does not name: 3 reactions and 10 genes.
The model file names no subsystems; reactions are grouped by the subsystem or pathway that their identifiers have in BiGG, VMH, KEGG or MetaCyc, so a group may be only a fragment of its pathway.

- H+ [extracellular space] + Potassium [cytosol] => H+ [cytosol] + Potassium [extracellular space]. Potassium transport out via proton antiport, encoded by k141_109_90.
- Nitrite [cytosol] <=> Nitrite [extracellular space]. Nitrite transport, extracellular, encoded by k141_109_42 or k141_109_61 or k141_184_30 or k141_45_12 or k141_51_5.
- Zinc [extracellular space] => Zinc [cytosol]. Cation Diffusion Facilitator (Cdf) Tcdb:2.A.4.2.3, encoded by k141_161_12 or k141_3_16 or k141_54_34 or k141_90_50.

Subsystem: Channel-type facilitator